reconB (resendislab/Modeling_Heterogeneity_Cancer_Metabolism_MICOM): Glycine, serine, alanine and threonine metabolism
Organism: Homo sapiens
11 reactions and 6 genes.

reaction | equation | compartment | EC | gene rule | PMID
choline dehydrogenase (FAD acceptor), mitochondrial | FAD + choline -> FADH2(2-) + betaine aldehyde | mitochondrion | 1.1.99.1 | CHDH | 15321791
betaine-aldehyde dehydrogenase, mitochondrial | H2O + NAD(1-) + betaine aldehyde -> 2 H+ + NADH(2-) + glycine betaine | mitochondrion | 1.2.1.8 | - | 15321791
glycine hydroxymethyltransferase, reversible | (6S)-5,6,7,8-tetrahydrofolate(2-) + L-serine <-> H2O + glycine + (6R)-5,10-methylenetetrahydrofolate(2-) | cytoplasm | 2.1.2.1 | SHMT1 | 8505317, 8611185, 9038835
glycine hydroxymethyltransferase, reversible, mitochondrial | (6S)-5,6,7,8-tetrahydrofolate(2-) + L-serine <-> H2O + glycine + (6R)-5,10-methylenetetrahydrofolate(2-) | mitochondrion | 2.1.2.1 | SHMT1 or SHMT2 | 8505317, 8611185, 9038835
glycine oxidase, perixosomal | dioxygen + H2O + glycine -> hydrogen peroxide + glyoxylate + ammonium | peroxisome | 1.4.3.19, 1.4.3.3 | - | 9038835
L-Serine hydro-lyase | L-serine -> H2O + 2-aminoacrylic acid | cytoplasm | 4.3.1.17 | SDS | 2674117
2-Aminoacrylate hydrolysis | H2O + 2-aminoacrylic acid -> ammonium + pyruvate | cytoplasm | 4.3.1.17 | SDS | 500639
L-Serine:pyruvate aminotransferase Glycine, serine and threonine metabolism EC:2.6.1.51 | pyruvate + L-serine -> L-alanine + 3-hydroxypyruvate | cytoplasm | 2.6.1.51 | AGXT | 10347152, 6469715
serine-pyruvate aminotransferase (irreversible), peroxisomal | pyruvate + L-serine -> L-alanine + 3-hydroxypyruvate | peroxisome | 2.6.1.44 | AGXT | 10960483, 9783918
L-threonine deaminase | L-threonine -> ammonium + 2-oxobutanoate | cytoplasm | 4.3.1.19 | SDS or SDSL | 12361482
2-Oxobutanoate dehydrogenase, cytosolic | NAD(1-) + 2-oxobutanoate + coenzyme A(4-) -> NADH(2-) + CO2 + propionyl-CoA(4-) | cytoplasm | 1.2.7.2 | - | -